One subsystem of Model Exported from COBRA Toolbox (emilpaulitz/PCM), a genome-scale metabolic model of an organism or community that the file does not name: 3 reactions and 9 genes.

1. acetyl-CoA:acetyl-CoA C-acetyltransferase, EC 2.3.1.16, 2.3.1.9
   2 [FA0705] CoA 2:0 [Acetyl coenzyme A] + 4 H+, proton <=> CoA + Acetoacetyl-CoA  (chloroplast)
   Genes: lcl_NC_044371.1_prot_XP_030491029.1_4101 or lcl_NC_044379.1_prot_XP_030482241.1_1415
   Note: Evidence and GPR from Uniprot or BRENDA

2. acetyl-CoA:acetoacetyl-CoA C-acetyltransferase (thioester-hydrolysing, carboxymethyl-forming), EC 2.3.3.10
   H2O, water + [FA0705] CoA 2:0 [Acetyl coenzyme A] + Acetoacetyl-CoA => CoA + (S)-3-Hydroxy-3-methylglutaryl-CoA  (chloroplast)
   Genes: Potri.003G120300 or Potri.001G111700 or Potri.003G120400
   Note: Evidence and GPR from Uniprot or BRENDA

3. (S)-3-hydroxy-3-methylglutaryl-CoA acetoacetate-lyase (acetyl-CoA-forming), EC 4.1.3.4
   (S)-3-Hydroxy-3-methylglutaryl-CoA => [FA0705] CoA 2:0 [Acetyl coenzyme A] + 4 H+, proton + Acetoacetate  (chloroplast)
   Genes: Potri.001G274100 or Potri.009G068600 or Potri.006G036800 or Potri.016G035100
   Note: Evidence and GPR from Uniprot or BRENDA

Genes: lcl_NC_044371.1_prot_XP_030491029.1_4101, lcl_NC_044379.1_prot_XP_030482241.1_1415, Potri.001G274100, Potri.009G068600, Potri.006G036800, Potri.016G035100, Potri.003G120300, Potri.001G111700, Potri.003G120400

Subsystem: MetaCyc:ketogenesis